Glycine and Serine Metabolism in Homo sapiens
Subsystem of Empty model structure (qLSLab/integrate), a genome-scale metabolic model of Homo sapiens. It holds 5 reactions and 6 genes.
The model file names no subsystems; reactions are grouped by the subsystem or pathway that their identifiers have in BiGG, VMH, KEGG or MetaCyc, so a group may be only a fragment of its pathway.

reaction | equation | compartment | EC | gene rule | PMID
PHGDH | 3phosphoDglyceratec + NADc -> 3phosphonooxypyruvatec + Hc + NADHc | cytosol | 1.1.1.95 | PHGDH | -
PSAT1 | 3phosphonooxypyruvatec + glutamatec -> AKGc + 3phosphoserinec | cytosol | 2.6.1.52 | PSAT1 | -
PSPH | H2Oc + 3phosphoserinec -> Pic + serinec | cytosol | 3.1.3.3 | PSPH | -
cSHMT | serinec + THFc <-> glycinec + H2Oc + 5_10methyleneTHFc | cytosol | 2.1.2.1 | SHMT1 | -
SDS | serinec -> NH3c + pyruvatec | cytosol | 4.3.1.15, 4.3.1.17, 4.3.1.19 | SDS or SDSL | -

Genes: PHGDH, PSAT1, PSPH, SHMT1, SDS, SDSL